Carotenoid biosynthesis in Deinococcus geothermalis DSM 11300
Subsystem of KBase model GCF_000196275.1, a genome-scale metabolic model of Deinococcus geothermalis DSM 11300. It holds 3 reactions and 1 gene.
The model file names no subsystems; reactions are grouped by the subsystem or pathway that their identifiers have in BiGG, VMH, KEGG or MetaCyc, so a group may be only a fragment of its pathway.

reaction | equation | compartment | EC | gene rule | PMID
rxn01489_c0: Geranylgeranyl-diphosphate:geranylgeranyl-diphosphate geranylgeranyltransferase | 2 Geranylgeranyl diphosphate -> PPi + H+ + Prephytoene diphosphate | cytosol | 2.5.1.32, 2.5.1.99 | DGEO_RS05285 | -
rxn02945_c0: prephytoene diphosphate:geranylgeranyl-diphosphate geranylgeranyltransferase | Prephytoene diphosphate -> PPi + H+ + 15-cis-Phytoene | cytosol | 2.5.1.32 | DGEO_RS05285 | -
rxn05031_c0: prephytoene diphosphate:geranylgeranyl-diphosphate geranylgeranyltransferase | Prephytoene diphosphate -> PPi + H+ + Phytoene | cytosol | 2.5.1.32 | DGEO_RS05285 | -